AGORA2 Escherichia coli O157 H7 str EC4045: Peptide metabolism
Organism: Escherichia coli O157 H7 str EC4045
18 reactions and 9 genes.

- L-alanyl-L-aspartate + Water <-> L-alanine + L-aspartate in the cytosol. Hydrolysis of L-alanyl-L-aspartate (EC 3.4.11.23), encoded by ECH7EC4045_RS12275 or ECH7EC4045_RS13605 or ECH7EC4045_RS22965 or ECH7EC4045_RS08320 or ECH7EC4045_RS11820 or (ECH7EC4045_RS0227445 or ECH7EC4045_RS0227440) or ECH7EC4045_RS22315 or (ECH7EC4045_RS0227440 or ECH7EC4045_RS13390 or ECH7EC4045_RS0227445).
- L-alanyl-L-glutamine + Water <-> L-alanine + L-glutamine in the cytosol. Hydrolysis of L-alanyl-L-glutamine (EC 3.4.11.23), encoded by ECH7EC4045_RS12275 or ECH7EC4045_RS13605 or ECH7EC4045_RS22965 or ECH7EC4045_RS08320 or ECH7EC4045_RS11820 or (ECH7EC4045_RS0227440 or ECH7EC4045_RS0227445) or ECH7EC4045_RS22315 or (ECH7EC4045_RS0227445 or ECH7EC4045_RS13390 or ECH7EC4045_RS0227440).
- L-alanyl-L-glutamate + Water <-> L-alanine + L-glutamate in the cytosol. Hydrolysis of L-alanyl-L-glutamate (EC 3.4.11.23), encoded by ECH7EC4045_RS12275 or ECH7EC4045_RS13605 or ECH7EC4045_RS22965 or ECH7EC4045_RS08320 or ECH7EC4045_RS11820 or (ECH7EC4045_RS0227445 or ECH7EC4045_RS0227440) or ECH7EC4045_RS22315 or (ECH7EC4045_RS13390 or ECH7EC4045_RS0227440 or ECH7EC4045_RS0227445).
- L-alanylglycine + Water <-> L-alanine + Glycine in the cytosol. Hydrolysis of L-alanylglycine (EC 3.4.11.23), encoded by ECH7EC4045_RS12275 or ECH7EC4045_RS13605 or ECH7EC4045_RS22965 or ECH7EC4045_RS08320 or ECH7EC4045_RS11820 or (ECH7EC4045_RS0227445 or ECH7EC4045_RS0227440) or ECH7EC4045_RS22315 or (ECH7EC4045_RS0227445 or ECH7EC4045_RS0227440 or ECH7EC4045_RS13390).
- L-alanyl-L-histidine + Water <-> L-alanine + L-histidine in the cytosol. Hydrolysis of L-alanyl-L-histidine (EC 3.4.11.23), encoded by ECH7EC4045_RS12275 or ECH7EC4045_RS13605 or ECH7EC4045_RS22965 or ECH7EC4045_RS08320 or ECH7EC4045_RS11820 or (ECH7EC4045_RS0227440 or ECH7EC4045_RS0227445) or ECH7EC4045_RS22315 or (ECH7EC4045_RS13390 or ECH7EC4045_RS0227440 or ECH7EC4045_RS0227445).
- L-alanyl-L-leucine + Water <-> L-alanine + L-leucine in the cytosol. Hydrolysis of L-alanyl-L-leucine (EC 3.4.11.23), encoded by ECH7EC4045_RS12275 or ECH7EC4045_RS13605 or ECH7EC4045_RS22965 or ECH7EC4045_RS08320 or ECH7EC4045_RS11820 or (ECH7EC4045_RS0227445 or ECH7EC4045_RS0227440) or ECH7EC4045_RS22315 or (ECH7EC4045_RS0227440 or ECH7EC4045_RS13390 or ECH7EC4045_RS0227445).
- L-alanyl-L-threonine + Water <-> L-alanine + L-threonine in the cytosol. Hydrolysis of L-alanyl-L-threonine (EC 3.4.11.23), encoded by ECH7EC4045_RS12275 or ECH7EC4045_RS13605 or ECH7EC4045_RS22965 or ECH7EC4045_RS08320 or ECH7EC4045_RS11820 or (ECH7EC4045_RS0227445 or ECH7EC4045_RS0227440) or ECH7EC4045_RS22315 or (ECH7EC4045_RS0227445 or ECH7EC4045_RS13390 or ECH7EC4045_RS0227440).
- Water + L-methionyl-L-alanine <-> L-alanine + L-methionine in the cytosol. Hydrolysis of L-methionyl-L-alanine (EC 3.4.11.23), encoded by ECH7EC4045_RS12275 or ECH7EC4045_RS13605 or ECH7EC4045_RS22965 or ECH7EC4045_RS08320 or ECH7EC4045_RS11820 or (ECH7EC4045_RS0227445 or ECH7EC4045_RS0227440) or ECH7EC4045_RS22315 or (ECH7EC4045_RS13390 or ECH7EC4045_RS0227440 or ECH7EC4045_RS0227445).
- Glycyl-L-methionine + Water <-> Glycine + L-methionine in the cytosol. Hydrolysis of Glycyl-L-methionine (EC 3.4.11.23), encoded by ECH7EC4045_RS12275 or ECH7EC4045_RS13605 or ECH7EC4045_RS22965 or ECH7EC4045_RS08320 or ECH7EC4045_RS11820 or (ECH7EC4045_RS0227445 or ECH7EC4045_RS0227440) or ECH7EC4045_RS22315 or (ECH7EC4045_RS0227445 or ECH7EC4045_RS13390 or ECH7EC4045_RS0227440).
- Glycyl-L-asparagine + Water <-> L-asparagine + Glycine in the cytosol. Hydrolysis of Glycyl-L-asparagine (EC 3.4.11.23), encoded by ECH7EC4045_RS12275 or ECH7EC4045_RS13605 or ECH7EC4045_RS22965 or ECH7EC4045_RS08320 or ECH7EC4045_RS11820 or (ECH7EC4045_RS0227445 or ECH7EC4045_RS0227440) or ECH7EC4045_RS22315 or (ECH7EC4045_RS0227445 or ECH7EC4045_RS0227440 or ECH7EC4045_RS13390).
- Glycyl-L-aspartate + Water <-> L-aspartate + Glycine in the cytosol. Hydrolysis of Glycyl-L-aspartate (EC 3.4.11.23), encoded by ECH7EC4045_RS12275 or ECH7EC4045_RS13605 or ECH7EC4045_RS22965 or ECH7EC4045_RS08320 or ECH7EC4045_RS11820 or (ECH7EC4045_RS0227445 or ECH7EC4045_RS0227440) or ECH7EC4045_RS22315 or (ECH7EC4045_RS0227445 or ECH7EC4045_RS13390 or ECH7EC4045_RS0227440).
- Glycyl-L-glutamine + Water <-> L-glutamine + Glycine in the cytosol. Hydrolysis of Glycyl-L-glutamine (EC 3.4.11.23), encoded by ECH7EC4045_RS12275 or ECH7EC4045_RS13605 or ECH7EC4045_RS22965 or ECH7EC4045_RS08320 or ECH7EC4045_RS11820 or (ECH7EC4045_RS0227445 or ECH7EC4045_RS0227440) or ECH7EC4045_RS22315 or (ECH7EC4045_RS13390 or ECH7EC4045_RS0227440 or ECH7EC4045_RS0227445).
- Glycyl-L-glutamate + Water <-> L-glutamate + Glycine in the cytosol. Hydrolysis of Glycyl-L-glutamate (EC 3.4.11.23), encoded by ECH7EC4045_RS12275 or ECH7EC4045_RS13605 or ECH7EC4045_RS22965 or ECH7EC4045_RS08320 or ECH7EC4045_RS11820 or (ECH7EC4045_RS0227445 or ECH7EC4045_RS0227440) or ECH7EC4045_RS22315 or (ECH7EC4045_RS13390 or ECH7EC4045_RS0227440 or ECH7EC4045_RS0227445).
- Glycylleucine + Water <-> Glycine + L-leucine in the cytosol. Hydrolysis of Glycylleucine (EC 3.4.11.2), encoded by ECH7EC4045_RS12275 or ECH7EC4045_RS13605 or ECH7EC4045_RS22965 or ECH7EC4045_RS08320 or ECH7EC4045_RS11820 or (ECH7EC4045_RS0227445 or ECH7EC4045_RS0227440) or ECH7EC4045_RS22315 or (ECH7EC4045_RS13390 or ECH7EC4045_RS0227440 or ECH7EC4045_RS0227445).
- Glycylphenylalanine + Water <-> Glycine + L-phenylalanine in the cytosol. Hydrolysis of Glycylphenylalanine (EC 3.4.11.2), encoded by ECH7EC4045_RS12275 or ECH7EC4045_RS13605 or ECH7EC4045_RS22965 or ECH7EC4045_RS08320 or ECH7EC4045_RS11820 or (ECH7EC4045_RS0227445 or ECH7EC4045_RS0227440) or ECH7EC4045_RS22315 or (ECH7EC4045_RS0227445 or ECH7EC4045_RS13390 or ECH7EC4045_RS0227440).
- Glycylproline + Water <-> Glycine + L-proline in the cytosol. Hydrolysis of Prolylglycine (EC 3.4.13.18), encoded by ECH7EC4045_RS12275 or ECH7EC4045_RS13605 or ECH7EC4045_RS22965 or ECH7EC4045_RS08320 or ECH7EC4045_RS11820 or (ECH7EC4045_RS0227440 or ECH7EC4045_RS0227445) or ECH7EC4045_RS22315 or (ECH7EC4045_RS13390 or ECH7EC4045_RS0227440 or ECH7EC4045_RS0227445).
- Glycyl-L-tyrosine + Water <-> Glycine + L-tyrosine in the cytosol. Hydrolysis of Glycyl-L-tyrosine (EC 3.4.11.23), encoded by ECH7EC4045_RS12275 or ECH7EC4045_RS13605 or ECH7EC4045_RS22965 or ECH7EC4045_RS08320 or ECH7EC4045_RS11820 or (ECH7EC4045_RS0227440 or ECH7EC4045_RS0227445) or ECH7EC4045_RS22315 or (ECH7EC4045_RS0227445 or ECH7EC4045_RS0227440 or ECH7EC4045_RS13390).
- Gly-Cys + Water -> L-cysteine + Glycine in the cytosol. Gly-Cys aminopeptidase, encoded by ECH7EC4045_RS12275 or ECH7EC4045_RS13605 or ECH7EC4045_RS22965 or ECH7EC4045_RS08320 or ECH7EC4045_RS11820 or (ECH7EC4045_RS0227440 or ECH7EC4045_RS0227445) or ECH7EC4045_RS22315 or (ECH7EC4045_RS13390 or ECH7EC4045_RS0227440 or ECH7EC4045_RS0227445).